Aliphatic open-chain ketones metabolism in an organism or community that the file does not name
Subsystem of 17453 (SBRG/Pseudomonas_putida_GEMs), a genome-scale metabolic model of an organism or community that the file does not name. It holds 5 reactions and 1 gene.
The model file names no subsystems; reactions are grouped by the subsystem or pathway that their identifiers have in BiGG, VMH, KEGG or MetaCyc, so a group may be only a fragment of its pathway.

1. baeyer-villiger monooxygenase
   H+ + 2 Nonanone + NADPH + O2 -> H2O + Heptyl acetate + NADP+  (cytosol)
   Genes: PP_2805

2. baeyer-villiger monooxygenase
   2 Decanone + H+ + NADPH + O2 -> H2O + NADP+ + Octyl acetate  (cytosol)
   Genes: PP_2805

3. baeyer-villiger monooxygenase
   3 Decanone + H+ + NADPH + O2 -> 0.5 Ethyl octanoate + H2O + 0.5 Heptyl propionate + NADP+  (cytosol)
   Genes: PP_2805

4. baeyer-villiger monooxygenase
   4 Decanone + H+ + NADPH + O2 -> H2O + Hexyl butirate + NADP+  (cytosol)
   Genes: PP_2805

5. baeyer-villiger monooxygenase
   H+ + NADPH + O2 + 2 Undecanone -> H2O + 0.22 Methyl decanoate + NADP+ + 0.78 Nonyl acetate  (cytosol)
   Genes: PP_2805